A KEGG organism pathway
Organism: Lacticaseibacillus paracasei ATCC 334 (Prokaryotes > Bacteria > Bacilli > Lacticaseibacillus)
Derived from the reference map by orthology, which does not show that the pathway is active here.
Only part of this genome's gene assignments is listed here.

[Genes]
- LSEI_0601: L-cystine transport system substrate-binding protein [K02424]
- LSEI_1501: RNA polymerase primary sigma factor [K03086]

The pathway described above: Flagellar assembly - Lacticaseibacillus paracasei ATCC 334
KEGG pathway lca02040
Class: Cellular Processes > Cell motility
